Cardiolipin Biosynthesis CL(11:0/14:0/18:0/21:0) (SMP0258429)

Organism: Mus musculus
Category: Metabolite Pathway / Metabolic

Description
Cardiolipin (CL) is an important component of the inner mitochondrial membrane where it constitutes about 20% of the total lipid composition. It is essential for the optimal function of numerous enzymes that are involved in mitochondrial energy metabolism (Wikipedia). Cardiolipin biosynthesis occurs mainly in the mitochondria, but there also exists an alternative synthesis route for CDP-diacylglycerol that takes place in the endoplasmic reticulum. This second route may supplement this pathway. All membrane-localized enzymes are coloured dark green in the image. First, dihydroxyacetone phosphate (or glycerone phosphate) from glycolysis is used by the cytosolic enzyme glycerol-3-phosphate dehydrogenase [NAD(+)] to synthesize sn-glycerol 3-phosphate. Second, the mitochondrial outer membrane enzyme glycerol-3-phosphate acyltransferase esterifies an acyl-group to the sn-1 position of sn-glycerol 3-phosphate to form 1-acyl-sn-glycerol 3-phosphate (lysophosphatidic acid or LPA). Third, the enzyme 1-acyl-sn-glycerol-3-phosphate acyltransferase converts LPA into phosphatidic acid (PA or 1,2-diacyl-sn-glycerol 3-phosphate) by esterifying an acyl-group to the sn-2 position of the glycerol backbone. PA is then transferred to the inner mitochondrial membrane to continue cardiolipin synthesis. Fourth, magnesium-dependent phosphatidate cytidylyltransferase catalyzes the conversion of PA into CDP-diacylglycerol. Fifth, CDP-diacylglycerol--glycerol-3-phosphate 3-phosphatidyltransferase synthesizes phosphatidylglycerophosphate (PGP). Sixth, phosphatidylglycerophosphatase and protein-tyrosine phosphatase dephosphorylates PGP to form phosphatidylglycerol (PG). Last, cardiolipin synthase catalyzes the synthesis of cardiolipin by transferring a phosphatidyl group from a second CDP-diacylglycerol to PG. It requires a divalent metal cation cofactor.

References
PMID 3027100, PMID 3755721, PMID 3015943, PMID 1721057, PMID 16682971, PMID 16141072